1898205.8 (emmamglass/ProbioticsAndWomensHealth): Thiamine metabolism
Organism: Oscillospiraceae bacterium
5 reactions and 6 genes.
The model file names no subsystems; reactions are grouped by the subsystem or pathway that their identifiers have in BiGG, VMH, KEGG or MetaCyc, so a group may be only a fragment of its pathway.
Identifiers like capr:EQM14_08010 are KEGG genes, often of other species, which seem to stand in for this genome's matching genes.

- Pyruvate + H+ + Glyceraldehyde3-phosphate => CO2 + 1-deoxy-D-xylulose5-phosphate in the cytosol. 1-Deoxy-D-Xylulose-5-Phosphate Synthase (EC 2.2.1.7), encoded by capr:EQM14_08010.
- Thiamine phosphate + ADP => Thiamin + ATP in the cytosol. ATP:thiamine phosphotransferase (EC 2.7.1.89), encoded by mthd:A3224_15630 or osg:BST96_09565.
- ATP + Thiamin <=> AMP + TPP + H+ in the cytosol. Thiamine Pyrophosphokinase (EC 2.7.6.2), encoded by capr:EQM14_06355.
- H2O + TPP <=> Phosphate + H+ + Thiamine phosphate in the cytosol. Thiamin Diphosphate Phosphohydrolase (EC 3.6.1.15), encoded by psuu:Psuf_007680 or capr:EQM14_06350.
- H2O + Thiamine phosphate => Phosphate + H+ + Thiamin in the cytosol. Rxnqt-4191.D (EC 3.1.3.-, 3.1.3.100, 3.1.3.2), encoded by psuu:Psuf_007680 or capr:EQM14_06350.

Genes: mthd:A3224_15630, osg:BST96_09565, psuu:Psuf_007680, capr:EQM14_06350, capr:EQM14_08010, capr:EQM14_06355